Metabolic pathways - Nostoc sphaeroides (part 6 of 7)
KEGG pathway nsh01100
Organism: Nostoc sphaeroides (Prokaryotes > Bacteria > Cyanobacteriota > Nostoc)
Projected from a reference pathway through KEGG orthologs, so not all of it need apply to this organism.

Further reactions:
Methanesulfonic acid <=> Sulfite. Methanesulfonic acid + Reduced FMN + Oxygen <=> FMN + Sulfite + H2O + Formaldehyde (R10206, EC 1.14.14.34, 1.14.14.5). Catalysed by FMN reductase: GXM_07545; alkanesulfonate monooxygenase: GXM_00540, GXM_07443, GXM_07459, GXM_07460, GXM_07544, GXM_08240.
Cob(I)yrinate a,c diamide <=> Adenosyl cobyrinate a,c diamide. Cob(I)yrinate a,c diamide + ATP <=> Adenosyl cobyrinate a,c diamide + Triphosphate (R05220, EC 2.5.1.17). Catalysed by cob(I)alamin adenosyltransferase: GXM_03948; cob(I)alamin adenosyltransferase: GXM_05809, GXM_06839.
Phytyl diphosphate <=> Geranylgeranyl diphosphate. Geranylgeranyl diphosphate + 3 H+ + 3 NADPH <=> Phytyl diphosphate + 3 NADP+ (R02063, EC 1.3.1.83). Catalysed by geranylgeranyl diphosphate/geranylgeranyl-bacteriochlorophyllide a reductase: GXM_02661.
1-(5'-Phosphoribosyl)-5-amino-4-imidazolecarboxamide <=> 5-Amino-4-imidazolecarboxyamide. 1-(5'-Phosphoribosyl)-5-amino-4-imidazolecarboxamide + Diphosphate <=> 5-Amino-4-imidazolecarboxyamide + 5-Phospho-alpha-D-ribose 1-diphosphate (R04378, EC 2.4.2.7). Catalysed by adenine phosphoribosyltransferase: GXM_03449.
Dimethylallyl diphosphate <=> tRNA containing 6-isopentenyladenosine. Dimethylallyl diphosphate + tRNA adenine <=> Diphosphate + tRNA containing 6-isopentenyladenosine (R01122, EC 2.5.1.75). Catalysed by tRNA dimethylallyltransferase: GXM_00235.
3-Methyl-2-oxobutanoic acid <=> L-Valine. L-Valine + Pyruvate <=> 3-Methyl-2-oxobutanoic acid + L-Alanine (R01215, EC 2.6.1.66). Catalysed by valine--pyruvate aminotransferase: GXM_06595.
3-Methyl-2-oxobutanoic acid <=> L-Valine. L-Valine + H2O + NAD+ <=> 3-Methyl-2-oxobutanoic acid + Ammonia + NADH + H+ (R01434, EC 1.4.1.9). Catalysed by leucine dehydrogenase: GXM_02310.
(S)-3-Methyl-2-oxopentanoic acid <=> L-Isoleucine. L-Isoleucine + NAD+ + H2O <=> (S)-3-Methyl-2-oxopentanoic acid + Ammonia + NADH + H+ (R02196, EC 1.4.1.9). Catalysed by leucine dehydrogenase: GXM_02310.
D-Fructose <=> D-Fructose 6-phosphate. ATP + D-Fructose <=> ADP + D-Fructose 6-phosphate (R00760, EC 2.7.1.4). Catalysed by fructokinase: GXM_05008.
D-Fructose 1-phosphate <=> Glycerone phosphate. D-Fructose 1-phosphate <=> Glycerone phosphate + D-Glyceraldehyde (R02568, EC 4.1.2.13). Catalysed by fructose-bisphosphate aldolase, class II: GXM_06716; fructose-bisphosphate aldolase, class I: GXM_01828.
beta-D-Glucose <=> beta-D-Glucose 6-phosphate. ATP + beta-D-Glucose <=> ADP + beta-D-Glucose 6-phosphate (R01600, EC 2.7.1.2). Catalysed by glucokinase: GXM_02538; glucokinase: GXM_00609, GXM_00944.
beta-D-Glucose <=> beta-D-Glucose 6-phosphate. Polyphosphate + beta-D-Glucose <=> Polyphosphate + beta-D-Glucose 6-phosphate (R02187, EC 2.7.1.63). Catalysed by polyphosphate glucokinase: GXM_00256.
CTP <=> CMP. CTP + H2O <=> CMP + Diphosphate (R00515, EC 3.6.1.-). Catalysed by nucleoside triphosphate pyrophosphatase: GXM_04241.
CMP <=> Cytidine. CMP + H2O <=> Cytidine + Orthophosphate (R00511, EC 3.1.3.5). Catalysed by 5'/3'-nucleotidase: GXM_03385, GXM_05262.
Uracil <=> Cytosine. Cytosine + H2O <=> Uracil + Ammonia (R00974, EC 3.5.4.1). Catalysed by cytosine/creatinine deaminase: GXM_06916.
CDP <=> CMP. ATP + CMP <=> ADP + CDP (R00512, EC 2.7.4.25). Catalysed by pantoate ligase / CMP/dCMP kinase: GXM_05973.
CTP <=> dCTP. dCTP + Thioredoxin disulfide + H2O <=> CTP + Thioredoxin (R02022, EC 1.17.4.2). Catalysed by ribonucleotide reductase, class II: GXM_06230.
dCTP <=> dUTP. dCTP + H2O <=> dUTP + Ammonia (R02325, EC 3.5.4.13). Catalysed by dCTP deaminase: GXM_03947.
dUTP <=> UTP. dUTP + Thioredoxin disulfide + H2O <=> UTP + Thioredoxin (R02023, EC 1.17.4.2). Catalysed by ribonucleotide reductase, class II: GXM_06230.
dUDP <=> dUMP. ATP + dUMP <=> ADP + dUDP (R02098, EC 2.7.4.9). Catalysed by dTMP kinase: GXM_00069.
(S)-5-Amino-3-oxohexanoic acid <=> L-3-Aminobutyryl-CoA. (S)-5-Amino-3-oxohexanoic acid + Acetyl-CoA <=> L-3-Aminobutyryl-CoA + Acetoacetate (R10564, EC 2.3.1.247). Catalysed by 3-keto-5-aminohexanoate cleavage enzyme: GXM_09365.
L-Serine <=> 5,10-Methylenetetrahydromethanopterin. L-Serine + 5,6,7,8-Tetrahydromethanopterin <=> 5,10-Methylenetetrahydromethanopterin + Glycine + H2O (R09099, EC 2.1.2.1). Catalysed by glycine hydroxymethyltransferase: GXM_05527.
Chitin <=> N-Acetyl-D-glucosamine. Chitin + H2O <=> N-Acetyl-D-glucosamine + Chitin (R01206, EC 3.2.1.14). Catalysed by chitinase: GXM_07576.
N-Acetyl-D-glucosamine <=> N-Acetyl-D-mannosamine (R01207, EC 5.1.3.8). Catalysed by N-acylglucosamine 2-epimerase: GXM_04495.
Chitin <=> Chitobiose. Chitin + H2O <=> Chitobiose + Chitin (R02334, EC 3.2.1.14). Catalysed by chitinase: GXM_07576.
Chitobiose <=> N-Acetyl-D-glucosamine. Chitobiose + H2O <=> 2 N-Acetyl-D-glucosamine (R00022, EC 3.2.1.52). Catalysed by beta-N-acetylhexosaminidase: GXM_04863.
Uroporphyrinogen I <=> Coproporphyrinogen I. Uroporphyrinogen I <=> Coproporphyrinogen I + 4 CO2 (R04972, EC 4.1.1.37). Catalysed by uroporphyrinogen decarboxylase: GXM_02749.
Protoporphyrin <=> Magnesium protoporphyrin. ATP + Protoporphyrin + Magnesium cation + H2O <=> ADP + Orthophosphate + Magnesium protoporphyrin + 2 H+ (R03877, EC 6.6.1.1). Catalysed by magnesium chelatase subunit H: GXM_01280, GXM_02062; magnesium chelatase subunit D: GXM_04159; magnesium chelatase subunit I: GXM_01723.
Magnesium protoporphyrin <=> Magnesium protoporphyrin monomethyl ester. S-Adenosyl-L-methionine + Magnesium protoporphyrin <=> S-Adenosyl-L-homocysteine + Magnesium protoporphyrin monomethyl ester (R04237, EC 2.1.1.11). Catalysed by magnesium-protoporphyrin O-methyltransferase: GXM_06070.
Links NADPH + Magnesium protoporphyrin monomethyl ester and NADP+ + Divinylprotochlorophyllide. Magnesium protoporphyrin monomethyl ester + 3 NADPH + 3 H+ + 3 Oxygen <=> Divinylprotochlorophyllide + 3 NADP+ + 5 H2O (R10068, EC 1.14.13.81). Catalysed by magnesium-protoporphyrin IX monomethyl ester (oxidative) cyclase: GXM_02364, GXM_06469.
Protochlorophyllide <=> Chlorophyllide. Chlorophyllide + NADP+ <=> Protochlorophyllide + NADPH + H+ (R03845, EC 1.3.1.33). Catalysed by protochlorophyllide reductase: GXM_04849.
Chlorophyllide <=> Chlorophyll a. Chlorophyllide + Phytyl diphosphate <=> Chlorophyll a + Diphosphate (R06284, EC 2.5.1.62). Catalysed by chlorophyll/bacteriochlorophyll a synthase: GXM_02835.
Protochlorophyllide <=> Chlorophyllide. Chlorophyllide + Oxidized ferredoxin + 2 ADP + 2 Orthophosphate <=> Protochlorophyllide + Reduced ferredoxin + 2 ATP + 2 H2O (R06282, EC 1.3.7.7). Catalysed by light-independent protochlorophyllide reductase subunit L: GXM_04639; light-independent protochlorophyllide reductase subunit N: GXM_04641; light-independent protochlorophyllide reductase subunit B: GXM_04217.
Divinylprotochlorophyllide <=> Protochlorophyllide. Protochlorophyllide + 2 Oxidized ferredoxin <=> Divinylprotochlorophyllide + 2 Reduced ferredoxin + 2 H+ (R11519, EC 1.3.7.13). Catalysed by 3,8-divinyl protochlorophyllide a 8-vinyl-reductase (ferredoxin): GXM_03620.
Heme <=> Heme O. Heme + H2O + trans,trans-Farnesyl diphosphate <=> Heme O + Diphosphate (R07411, EC 2.5.1.141). Catalysed by heme o synthase: GXM_06145.
Heme O <=> Heme A. Heme O + H2O + 2 Acceptor <=> Heme A + 2 Reduced acceptor (R07412, EC 1.17.99.9). Catalysed by heme a synthase: GXM_06147.
Heme <=> Biliverdin. Heme + 6 Reduced ferredoxin + 3 Oxygen + 6 H+ <=> Biliverdin + Fe2+ + CO + 6 Oxidized ferredoxin + 3 H2O (R11579, EC 1.14.15.20). Catalysed by heme oxygenase (biliverdin-producing, ferredoxin): GXM_02139, GXM_03216, GXM_08166.
Hydroxyproline <=> L-1-Pyrroline-3-hydroxy-5-carboxylate. Hydroxyproline + NAD+ <=> L-1-Pyrroline-3-hydroxy-5-carboxylate + NADH + H+ (R03291, EC 1.5.1.2). Catalysed by pyrroline-5-carboxylate reductase: GXM_03987.
Hydroxyproline <=> L-1-Pyrroline-3-hydroxy-5-carboxylate. Hydroxyproline + NADP+ <=> L-1-Pyrroline-3-hydroxy-5-carboxylate + NADPH + H+ (R03293, EC 1.5.1.2). Catalysed by pyrroline-5-carboxylate reductase: GXM_03987.
alpha-D-Ribose 1-phosphate <=> D-Ribose 5-phosphate (R01057, EC 5.4.2.2). Catalysed by phosphoglucomutase: GXM_08046.
UMP <=> UTP. UTP + H2O <=> UMP + Diphosphate (R00662, EC 3.6.1.-). Catalysed by nucleoside triphosphate pyrophosphatase: GXM_04241.
UMP <=> Uridine. UMP + H2O <=> Uridine + Orthophosphate (R00963, EC 3.1.3.5). Catalysed by 5'/3'-nucleotidase: GXM_03385, GXM_05262.
UMP <=> Uracil. UMP + Diphosphate <=> Uracil + 5-Phospho-alpha-D-ribose 1-diphosphate (R00966, EC 2.4.2.9). Catalysed by uracil phosphoribosyltransferase: GXM_04911; pyrimidine operon attenuation protein / uracil phosphoribosyltransferase: GXM_01296.
Thiamin diphosphate <=> Thiamin monophosphate. Thiamin diphosphate + H2O <=> Thiamin monophosphate + Orthophosphate (R00615, EC 3.6.1.-). Catalysed by ribosome biogenesis GTPase / thiamine phosphate phosphatase: GXM_05618, GXM_08488.
Thiamin diphosphate <=> Thiamin triphosphate. Thiamin diphosphate + ADP <=> Thiamin triphosphate + AMP (R11319, EC 2.7.4.3). Catalysed by adenylate kinase: GXM_03949, GXM_04710.
Inositol 1-phosphate <=> myo-Inositol. Inositol 1-phosphate + H2O <=> myo-Inositol + Orthophosphate (R01185, EC 3.1.3.25). Catalysed by myo-inositol-1(or 4)-monophosphatase: GXM_00105, GXM_00983, GXM_02840.
2-Polyprenyl-6-methoxyphenol <=> 2-Polyprenyl-6-methoxy-1,4-benzoquinone. 2-Polyprenyl-6-methoxyphenol + Oxygen <=> 2-Polyprenyl-6-methoxy-1,4-benzoquinone + H2O (R08773, EC 1.14.13.-). Catalysed by 2-octaprenyl-6-methoxyphenol hydroxylase: GXM_04042.
L-Aspartate 4-semialdehyde <=> L-Homocysteine. Hydrogen sulfide + L-Aspartate 4-semialdehyde + 2 Reduced ferredoxin + 2 H+ <=> L-Homocysteine + H2O + 2 Oxidized ferredoxin (R12505, EC 2.8.1.16). Catalysed by L-aspartate semialdehyde sulfurtransferase: GXM_04842; L-aspartate semialdehyde sulfurtransferase ferredoxin: GXM_03563, GXM_05905.
meso-2,6-Diaminoheptanedioate <=> UDP-N-acetylmuramoyl-L-alanyl-gamma-D-glutamyl-meso-2,6-diaminopimelate. ATP + UDP-N-acetylmuramoyl-L-alanyl-D-glutamate + meso-2,6-Diaminoheptanedioate <=> ADP + Orthophosphate + UDP-N-acetylmuramoyl-L-alanyl-gamma-D-glutamyl-meso-2,6-diaminopimelate (R02788, EC 6.3.2.13). Catalysed by UDP-N-acetylmuramoyl-L-alanyl-D-glutamate--2,6-diaminopimelate ligase: GXM_06217.
UDP-N-acetylmuramoyl-L-alanyl-gamma-D-glutamyl-meso-2,6-diaminopimelate <=> UDP-N-acetylmuramoyl-L-alanyl-D-glutamyl-6-carboxy-L-lysyl-D-alanyl-D-alanine. ATP + UDP-N-acetylmuramoyl-L-alanyl-gamma-D-glutamyl-meso-2,6-diaminopimelate + D-Alanyl-D-alanine <=> ADP + Orthophosphate + UDP-N-acetylmuramoyl-L-alanyl-D-glutamyl-6-carboxy-L-lysyl-D-alanyl-D-alanine (R04617, EC 6.3.2.10). Catalysed by UDP-N-acetylmuramoyl-tripeptide--D-alanyl-D-alanine ligase: GXM_06742.
UDP-N-acetylmuramoyl-L-alanyl-D-glutamyl-6-carboxy-L-lysyl-D-alanyl-D-alanine <=> Undecaprenyl-diphospho-N-acetylmuramoyl-L-alanyl-D-glutamyl-meso-2,6-diaminopimeloyl-D-alanyl-D-alanine. UDP-N-acetylmuramoyl-L-alanyl-D-glutamyl-6-carboxy-L-lysyl-D-alanyl-D-alanine + di-trans,poly-cis-Undecaprenyl phosphate <=> UMP + Undecaprenyl-diphospho-N-acetylmuramoyl-L-alanyl-D-glutamyl-meso-2,6-diaminopimeloyl-D-alanyl-D-alanine (R05630, EC 2.7.8.13). Catalysed by phospho-N-acetylmuramoyl-pentapeptide-transferase: GXM_03142.
Undecaprenyl-diphospho-N-acetylmuramoyl-L-alanyl-D-glutamyl-meso-2,6-diaminopimeloyl-D-alanyl-D-alanine <=> Undecaprenyl-diphospho-N-acetylmuramoyl-(N-acetylglucosamine)-L-alanyl-D-glutamyl-meso-2,6-diaminopimeloyl-D-alanyl-D-alanine. Undecaprenyl-diphospho-N-acetylmuramoyl-L-alanyl-D-glutamyl-meso-2,6-diaminopimeloyl-D-alanyl-D-alanine + UDP-N-acetyl-alpha-D-glucosamine <=> Undecaprenyl-diphospho-N-acetylmuramoyl-(N-acetylglucosamine)-L-alanyl-D-glutamyl-meso-2,6-diaminopimeloyl-D-alanyl-D-alanine + UDP (R05032, EC 2.4.1.227). Catalysed by UDP-N-acetylglucosamine--N-acetylmuramyl-(pentapeptide) pyrophosphoryl-undecaprenol N-acetylglucosamine transferase: GXM_04092.
Sucrose <=> D-Glucose + D-Fructose. Sucrose + H2O <=> D-Fructose + D-Glucose (R00801, EC 3.2.1.20). Catalysed by alpha-glucosidase: GXM_00275.
alpha,alpha-Trehalose <=> D-Glucose. alpha,alpha-Trehalose + H2O <=> 2 D-Glucose (R00010, EC 3.2.1.28). Catalysed by alpha,alpha-trehalase: GXM_06974.
UDP-glucose <=> Sucrose. UDP-glucose + D-Fructose <=> UDP + Sucrose (R00806, EC 2.4.1.13). Catalysed by sucrose synthase: GXM_00252.
Cellulose <=> Cellodextrin. Cellulose + H2O <=> Cellulose + Cellodextrin (R11307, EC 3.2.1.4). Catalysed by endoglucanase: GXM_04936.
Cellodextrin <=> Cellobiose (R11308, EC 3.2.1.4). Catalysed by endoglucanase: GXM_04936.
D-Glucuronolactone <=> D-Glucarate. D-Glucuronolactone + NAD+ + 2 H2O <=> D-Glucarate + NADH + H+ (R02957, EC 1.2.1.3). Catalysed by aldehyde dehydrogenase (NAD+): GXM_03414.
2,5-Dioxopentanoate <=> 2-Oxoglutarate. 2,5-Dioxopentanoate + NAD+ + H2O <=> 2-Oxoglutarate + NADH + H+ (R11768, EC 1.2.1.-). Catalysed by alpha-ketoglutaric semialdehyde dehydrogenase: GXM_01644.
L-Tryptophan <=> Indolepyruvate. L-Tryptophan + NAD+ + H2O <=> Indolepyruvate + Ammonia + NADH + H+ (R00675, EC 1.4.1.19). Catalysed by tryptophan dehydrogenase: GXM_02310.
Indole-3-acetaldehyde <=> Indole-3-acetate. Indole-3-acetaldehyde + NAD+ + H2O <=> Indole-3-acetate + NADH + H+ (R02678, EC 1.2.1.3). Catalysed by aldehyde dehydrogenase (NAD+): GXM_03414.
(Indol-3-yl)acetamide <=> Indole-3-acetate. (Indol-3-yl)acetamide + H2O <=> Indole-3-acetate + Ammonia (R03096, EC 3.5.1.4). Catalysed by amidase: GXM_01474.
3-Hydroxyanthranilate <=> Cinnavalininate. 2 3-Hydroxyanthranilate + 4 Oxygen <=> Cinnavalininate + 2 Superoxide + 2 Hydrogen peroxide + 2 H+ (R02670, EC 1.11.1.6). Catalysed by catalase: GXM_02716.
Nicotinate D-ribonucleotide <=> Nicotinate. Nicotinate D-ribonucleotide + Diphosphate + ADP + Orthophosphate <=> Nicotinate + 5-Phospho-alpha-D-ribose 1-diphosphate + ATP + H2O + H+ (R01724, EC 6.3.4.21). Catalysed by nicotinate phosphoribosyltransferase: GXM_06980.
Nicotinate D-ribonucleotide <=> Nicotinate D-ribonucleoside. Nicotinate D-ribonucleotide + H2O <=> Nicotinate D-ribonucleoside + Orthophosphate (R03346, EC 3.1.3.5). Catalysed by 5'/3'-nucleotidase: GXM_03385, GXM_05262.
NAD+ <=> NADP+. ATP + NAD+ <=> ADP + NADP+ (R00104, EC 2.7.1.23). Catalysed by NAD+ kinase: GXM_04073, GXM_04313.
NAD+ <=> NADP+. NADPH + NAD+ + H+ <=> NADP+ + NADH + H+ (R13176, EC 7.1.1.1). Catalysed by proton-translocating NAD(P)+ transhydrogenase subunit alpha: GXM_06041, GXM_06042; proton-translocating NAD(P)+ transhydrogenase subunit beta: GXM_06040.
dGDP <=> dGTP. dGTP + Pyruvate <=> dGDP + Phosphoenolpyruvate (R01858, EC 2.7.1.40). Catalysed by pyruvate kinase: GXM_04938, GXM_05890.
dGDP <=> dGMP. ATP + dGMP <=> ADP + dGDP (R02090, EC 2.7.4.8). Catalysed by guanylate kinase: GXM_03039.
dCDP <=> dCMP. ATP + dCMP <=> ADP + dCDP (R01665, EC 2.7.4.25). Catalysed by pantoate ligase / CMP/dCMP kinase: GXM_05973.
4-Methyl-2-oxopentanoate <=> L-Leucine. L-Leucine + H2O + NAD+ <=> 4-Methyl-2-oxopentanoate + Ammonia + NADH + H+ (R01088, EC 1.4.1.9). Catalysed by leucine dehydrogenase: GXM_02310.
GDP-mannose <=> GDP-D-mannuronate. GDP-mannose + H2O + 2 NAD+ <=> GDP-D-mannuronate + 2 NADH + 2 H+ (R00880, EC 1.1.1.132). Catalysed by GDP-mannose 6-dehydrogenase: GXM_00034.
GDP-D-mannuronate <=> (beta-D-Mannuronate)n. GDP-D-mannuronate + (beta-D-Mannuronate)n <=> (beta-D-Mannuronate)n + GDP (R08692, EC 2.4.1.33). Catalysed by mannuronan synthase: GXM_00033.
L-Alanine <=> Pyruvate. L-Alanine + NAD+ + H2O <=> Pyruvate + Ammonia + NADH + H+ (R00396, EC 1.4.1.1). Catalysed by alanine dehydrogenase: GXM_05725.
L-Alanine <=> D-Alanine (R00401, EC 5.1.1.1). Catalysed by alanine racemase: GXM_04059.
4-Guanidinobutanamide <=> 4-Guanidinobutanoate. 4-Guanidinobutanamide + H2O <=> 4-Guanidinobutanoate + Ammonia (R03180, EC 3.5.1.4). Catalysed by amidase: GXM_01474.
Indole <=> L-Tryptophan. L-Serine + Indole <=> L-Tryptophan + H2O (R00674, EC 4.2.1.20). Catalysed by tryptophan synthase alpha chain: GXM_02180, GXM_02324; tryptophan synthase beta chain: GXM_02325, GXM_06131.
Pyridoxal phosphate <=> Pyridoxamine phosphate. Pyridoxamine phosphate + H2O + Oxygen <=> Pyridoxal phosphate + Ammonia + Hydrogen peroxide (R00277, EC 1.4.3.5). Catalysed by pyridoxamine 5'-phosphate oxidase: GXM_00367, GXM_01523.
D-Glucono-1,5-lactone <=> beta-D-Glucose. beta-D-Glucose + NAD+ <=> D-Glucono-1,5-lactone + NADH + H+ (R01520, EC 1.1.1.47). Catalysed by glucose 1-dehydrogenase: GXM_06275, GXM_08225.
D-Glucono-1,5-lactone <=> beta-D-Glucose. beta-D-Glucose + NADP+ <=> D-Glucono-1,5-lactone + NADPH + H+ (R01521, EC 1.1.1.47). Catalysed by glucose 1-dehydrogenase: GXM_06275, GXM_08225.
D-Gluconic acid <=> 6-Phospho-D-gluconate. ATP + D-Gluconic acid <=> ADP + 6-Phospho-D-gluconate (R01737, EC 2.7.1.12). Catalysed by gluconokinase: GXM_03653.
O-Phospho-L-serine <=> L-Cysteine. O-Phospho-L-serine + Hydrogen sulfide <=> L-Cysteine + Orthophosphate (R07274, EC 2.5.1.47). Catalysed by cysteine synthase: GXM_00921, GXM_02170, GXM_02790, GXM_03568.
Thiamine <=> 5-(2-Hydroxyethyl)-4-methylthiazole + 4-Amino-5-hydroxymethyl-2-methylpyrimidine. Thiamine + H2O <=> 4-Amino-5-hydroxymethyl-2-methylpyrimidine + 5-(2-Hydroxyethyl)-4-methylthiazole + H+ (R02133, EC 3.5.99.2). Catalysed by thiaminase (transcriptional activator TenA): GXM_02039.
N-Formyl-4-amino-5-aminomethyl-2-methylpyrimidine <=> 4-Amino-5-aminomethyl-2-methylpyrimidine. N-Formyl-4-amino-5-aminomethyl-2-methylpyrimidine + H2O <=> 4-Amino-5-aminomethyl-2-methylpyrimidine + Formate (R11313, EC 3.5.1.-). Catalysed by formylaminopyrimidine deformylase / aminopyrimidine aminohydrolase: GXM_08813, GXM_09865.
4-Amino-5-aminomethyl-2-methylpyrimidine <=> 4-Amino-5-hydroxymethyl-2-methylpyrimidine. 4-Amino-5-aminomethyl-2-methylpyrimidine + H2O <=> 4-Amino-5-hydroxymethyl-2-methylpyrimidine + Ammonia (R09993, EC 3.5.99.2, 3.5.99.-). Catalysed by thiaminase (transcriptional activator TenA): GXM_02039; formylaminopyrimidine deformylase / aminopyrimidine aminohydrolase: GXM_08813, GXM_09865.
Tryptamine <=> Indole-3-acetaldehyde. Tryptamine + H2O + Oxygen <=> Indole-3-acetaldehyde + Ammonia + Hydrogen peroxide (R02173, EC 1.4.3.4). Catalysed by monoamine oxidase: GXM_00090, GXM_00470, GXM_08928.
dTTP <=> dTMP. dTTP + H2O <=> dTMP + Diphosphate (R11323, EC 3.6.1.-). Catalysed by nucleoside triphosphate pyrophosphatase: GXM_04241.
Thymidine <=> dTMP. dTMP + H2O <=> Thymidine + Orthophosphate (R01569, EC 3.1.3.5). Catalysed by 5'/3'-nucleotidase: GXM_03385, GXM_05262.
7,8-Diaminononanoate <=> 8-Amino-7-(carboxyamino)nonanoate. 7,8-Diaminononanoate + CO2 <=> 8-Amino-7-(carboxyamino)nonanoate (R12933, EC 6.3.3.3). Catalysed by dethiobiotin synthetase: GXM_06669.
Biotin <=> Biotinyl-5'-AMP. ATP + Biotin <=> Diphosphate + Biotinyl-5'-AMP (R01074, EC 6.3.4.15). Catalysed by BirA family transcriptional regulator, biotin operon repressor / biotin---[acetyl-CoA-carboxylase] ligase: GXM_04590.
Biotinyl-5'-AMP <=> Holo-[carboxylase]. Biotinyl-5'-AMP + Apo-[carboxylase] <=> AMP + Holo-[carboxylase] (R05145, EC 6.3.4.15). Catalysed by BirA family transcriptional regulator, biotin operon repressor / biotin---[acetyl-CoA-carboxylase] ligase: GXM_04590.
Urea <=> HCO3-. Urea + 2 H2O <=> HCO3- + 2 Ammonia (R13420, EC 3.5.1.5). Catalysed by urease subunit alpha: GXM_03417; urease subunit beta: GXM_03418; urease subunit gamma: GXM_03419.
HCO3- <=> CO2. HCO3- + H+ <=> CO2 + H2O (R10092, EC 4.2.1.1). Catalysed by carbonic anhydrase: GXM_00429, GXM_00999, GXM_05910.
Starch <=> Dextrin. Starch <=> Dextrin + Maltose (R02112, EC 3.2.1.133). Catalysed by cyclomaltodextrinase / maltogenic alpha-amylase / neopullulanase: GXM_00135.
Starch <=> Cyclomaltodextrin (R11260, EC 2.4.1.19). Catalysed by cyclomaltodextrin glucanotransferase: GXM_04380.
Cyclomaltodextrin <=> Maltodextrin. Cyclomaltodextrin + H2O <=> Maltodextrin (R03122, EC 3.2.1.54). Catalysed by cyclomaltodextrinase / maltogenic alpha-amylase / neopullulanase: GXM_00135.
Maltodextrin <=> Maltose. Maltodextrin + H2O <=> Maltose (R11262, EC 3.2.1.133). Catalysed by cyclomaltodextrinase / maltogenic alpha-amylase / neopullulanase: GXM_00135.
Maltose <=> D-Glucose. Maltose + H2O <=> 2 D-Glucose (R00028, EC 3.2.1.20). Catalysed by alpha-glucosidase: GXM_00275.
Maltose <=> D-Glucose. Amylose + n D-Glucose <=> n Maltose (R05196, EC 2.4.1.25). Catalysed by 4-alpha-glucanotransferase: GXM_03836.
S-Adenosyl-L-homocysteine <=> S-Inosyl-L-homocysteine. S-Adenosyl-L-homocysteine + H2O <=> S-Inosyl-L-homocysteine + Ammonia (R00193, EC 3.5.4.28). Catalysed by 5-methylthioadenosine/S-adenosylhomocysteine deaminase: GXM_06557.
4a-Hydroxytetrahydrobiopterin <=> Dihydrobiopterin. 4a-Hydroxytetrahydrobiopterin <=> Dihydrobiopterin + H2O (R04734, EC 4.2.1.96). Catalysed by 4a-hydroxytetrahydrobiopterin dehydratase: GXM_02794.
L-Ornithine <=> L-Proline. L-Ornithine <=> L-Proline + Ammonia (R00671, EC 4.3.1.12). Catalysed by arginine dihydrolase / ornithine cyclodeaminase: GXM_06923.
Tyramine <=> 4-Hydroxyphenylacetaldehyde. Tyramine + H2O + Oxygen <=> 4-Hydroxyphenylacetaldehyde + Ammonia + Hydrogen peroxide (R02382, EC 1.4.3.4). Catalysed by monoamine oxidase: GXM_00090, GXM_00470, GXM_08928.
N-Acylsphingosine <=> Glucosylceramide. Glucosylceramide + H2O <=> D-Glucose + N-Acylsphingosine (R01498, EC 3.2.1.45). Catalysed by non-lysosomal glucosylceramidase: GXM_06293.
Reduced FMN <=> FMN. Reduced FMN + NADP+ <=> FMN + NADPH + H+ (R05706, EC 1.5.1.38). Catalysed by FMN reductase: GXM_07545.
Reduced FMN <=> Prenylated FMNH2. Dimethylallyl phosphate + Reduced FMN <=> Prenylated FMNH2 + Orthophosphate (R11225, EC 2.5.1.129). Catalysed by flavin prenyltransferase: GXM_01506.
S-(Hydroxymethyl)glutathione <=> S-Formylglutathione. S-(Hydroxymethyl)glutathione + NAD+ <=> S-Formylglutathione + NADH + H+ (R06983, EC 1.1.1.284). Catalysed by S-(hydroxymethyl)glutathione dehydrogenase / alcohol dehydrogenase: GXM_06598.
S-Formylglutathione <=> Formate. S-Formylglutathione + H2O <=> Formate + Glutathione (R00527, EC 3.1.2.12). Catalysed by S-formylglutathione hydrolase: GXM_06576.
Molybdoenzyme molybdenum cofactor <=> Guanylyl molybdenum cofactor. Molybdoenzyme molybdenum cofactor + GTP <=> Guanylyl molybdenum cofactor + Diphosphate (R11581, EC 2.7.7.77). Catalysed by molybdenum cofactor guanylyltransferase: GXM_01160.
Dopamine <=> 3,4-Dihydroxyphenylacetaldehyde. Dopamine + H2O + Oxygen <=> 3,4-Dihydroxyphenylacetaldehyde + Ammonia + Hydrogen peroxide (R04300, EC 1.4.3.4). Catalysed by monoamine oxidase: GXM_00090, GXM_00470, GXM_08928.
3-Methoxytyramine <=> 3-Methoxy-4-hydroxyphenylacetaldehyde. 3-Methoxytyramine + H2O + Oxygen <=> 3-Methoxy-4-hydroxyphenylacetaldehyde + Hydrogen peroxide + Ammonia (R04890, EC 1.4.3.4). Catalysed by monoamine oxidase: GXM_00090, GXM_00470, GXM_08928.
5-Oxoproline <=> L-Glutamate. ATP + 5-Oxoproline + 2 H2O <=> ADP + Orthophosphate + L-Glutamate (R00251, EC 3.5.2.9). Catalysed by 5-oxoprolinase (ATP-hydrolysing): GXM_00072.
Propanoate <=> Propanoyl-CoA. ATP + Propanoate + CoA <=> AMP + Diphosphate + Propanoyl-CoA (R00925, EC 6.2.1.1). Catalysed by acetyl-CoA synthetase: GXM_01555.
Propanoate <=> Propanoyl phosphate. ATP + Propanoate <=> ADP + Propanoyl phosphate (R01353, EC 2.7.2.1). Catalysed by acetate kinase: GXM_03285.
D-Tagatose 6-phosphate <=> D-Tagatose 1,6-bisphosphate. D-Tagatose 6-phosphate + ATP <=> D-Tagatose 1,6-bisphosphate + ADP (R03236, EC 2.7.1.11). Catalysed by ATP-dependent phosphofructokinase / diphosphate-dependent phosphofructokinase: GXM_01918, GXM_09278.
myo-Inositol 4-phosphate <=> myo-Inositol. myo-Inositol 4-phosphate + H2O <=> myo-Inositol + Orthophosphate (R01186, EC 3.1.3.25). Catalysed by myo-inositol-1(or 4)-monophosphatase: GXM_00105, GXM_00983, GXM_02840.
Glycerone <=> Glycerone phosphate. Phosphoenolpyruvate + Glycerone <=> Pyruvate + Glycerone phosphate (R01012, EC 2.7.1.121). Catalysed by phosphoenolpyruvate---glycerone phosphotransferase subunit DhaK: GXM_06136; phosphoenolpyruvate---glycerone phosphotransferase subunit DhaL: GXM_06135.
4-Aminobutyraldehyde <=> 4-Aminobutanoate. 4-Aminobutyraldehyde + NADP+ + H2O <=> 4-Aminobutanoate + NADPH + H+ (R01986, EC 1.2.1.3). Catalysed by aldehyde dehydrogenase (NAD+): GXM_03414.
4-Aminobutyraldehyde <=> 4-Aminobutanoate. 4-Aminobutyraldehyde + NAD+ + H2O <=> 4-Aminobutanoate + NADH + H+ (R02549, EC 1.2.1.3). Catalysed by aldehyde dehydrogenase (NAD+): GXM_03414.
L-Noradrenaline <=> 3,4-Dihydroxymandelaldehyde. L-Noradrenaline + H2O + Oxygen <=> 3,4-Dihydroxymandelaldehyde + Ammonia + Hydrogen peroxide (R02532, EC 1.4.3.4). Catalysed by monoamine oxidase: GXM_00090, GXM_00470, GXM_08928.
3,4-Dihydroxymandelaldehyde <=> L-Adrenaline. L-Adrenaline + H2O + Oxygen <=> 3,4-Dihydroxymandelaldehyde + Methylamine + Hydrogen peroxide (R02919, EC 1.4.3.4). Catalysed by monoamine oxidase: GXM_00090, GXM_00470, GXM_08928.
L-Metanephrine <=> 3-Methoxy-4-hydroxyphenylglycolaldehyde. L-Metanephrine + H2O + Oxygen <=> 3-Methoxy-4-hydroxyphenylglycolaldehyde + Hydrogen peroxide + Methylamine (R04894, EC 1.4.3.4). Catalysed by monoamine oxidase: GXM_00090, GXM_00470, GXM_08928.
3,4-Dihydroxymandelaldehyde <=> 3,4-Dihydroxyphenylethyleneglycol. 3,4-Dihydroxyphenylethyleneglycol + NAD+ <=> 3,4-Dihydroxymandelaldehyde + NADH + H+ (R04880, EC 1.1.1.1). Catalysed by S-(hydroxymethyl)glutathione dehydrogenase / alcohol dehydrogenase: GXM_06598.
L-Normetanephrine <=> 3-Methoxy-4-hydroxyphenylglycolaldehyde. L-Normetanephrine + H2O + Oxygen <=> 3-Methoxy-4-hydroxyphenylglycolaldehyde + Ammonia + Hydrogen peroxide (R04893, EC 1.4.3.4). Catalysed by monoamine oxidase: GXM_00090, GXM_00470, GXM_08928.
Creatinine <=> Creatine. Creatinine + H2O <=> Creatine (R01884, EC 3.5.2.10). Catalysed by creatinine amidohydrolase: GXM_03672.
Creatinine <=> N-Methylhydantoin. Creatinine + H2O <=> N-Methylhydantoin + Ammonia (R02922, EC 3.5.4.21). Catalysed by cytosine/creatinine deaminase: GXM_06916.
N-Methylhydantoin <=> N-Carbamoylsarcosine. ATP + N-Methylhydantoin + 2 H2O <=> ADP + Orthophosphate + N-Carbamoylsarcosine (R03187, EC 3.5.2.14). Catalysed by N-methylhydantoinase B: GXM_00074.
L-Glutamate 5-semialdehyde <=> L-Glutamate. L-Glutamate 5-semialdehyde + NAD+ + H2O <=> L-Glutamate + NADH + H+ (R00245, EC 1.2.1.88). Catalysed by RHH-type transcriptional regulator, proline utilization regulon repressor / proline dehydrogenase / delta 1-pyrroline-5-carboxylate dehydrogenase: GXM_03741.
3'-Phosphoadenylyl sulfate <=> Adenylyl sulfate. 3'-Phosphoadenylyl sulfate + H2O <=> Adenylyl sulfate + Orthophosphate (R00508, EC 3.1.3.7). Catalysed by 3'(2'), 5'-bisphosphate nucleotidase: GXM_04082.
UDP-L-arabinose <=> UDP-L-arabinofuranose (R09009, EC 5.4.99.9). Catalysed by UDP-galactopyranose mutase: GXM_06637, GXM_07903.
sn-Glycerol 3-phosphate <=> Glycerone phosphate. sn-Glycerol 3-phosphate + NAD+ <=> Glycerone phosphate + NADH + H+ (R00842, EC 1.1.1.94). Catalysed by glycerol-3-phosphate dehydrogenase (NAD(P)+): GXM_06434.
sn-Glycerol 3-phosphate <=> Glycerone phosphate. sn-Glycerol 3-phosphate + NADP+ <=> Glycerone phosphate + NADPH + H+ (R00844, EC 1.1.1.94). Catalysed by glycerol-3-phosphate dehydrogenase (NAD(P)+): GXM_06434.
sn-Glycerol 3-phosphate <=> Glycerol. ATP + Glycerol <=> ADP + sn-Glycerol 3-phosphate (R00847, EC 2.7.1.30). Catalysed by glycerol kinase: GXM_06087.
sn-Glycerol 3-phosphate <=> 1-Acyl-sn-glycerol 3-phosphate. Acyl phosphate + sn-Glycerol 3-phosphate <=> 1-Acyl-sn-glycerol 3-phosphate + Orthophosphate (R12241, EC 2.3.1.275). Catalysed by acyl phosphate:glycerol-3-phosphate acyltransferase: GXM_04973.
1,2-Diacyl-sn-glycerol <=> Phosphatidate. ATP + 1,2-Diacyl-sn-glycerol <=> ADP + Phosphatidate (R02240, EC 2.7.1.107). Catalysed by diacylglycerol kinase (ATP): GXM_04168.
1,2-Diacyl-sn-glycerol <=> 3-D-Glucosyl-1,2-diacylglycerol. UDP-glucose + 1,2-Diacyl-sn-glycerol <=> UDP + 3-D-Glucosyl-1,2-diacylglycerol (R02689, EC 2.4.1.336). Catalysed by 1,2-diacylglycerol 3-beta-glucosyltransferase: GXM_06611.
3-D-Glucosyl-1,2-diacylglycerol <=> 1,2-Diacyl-3-beta-D-galactosyl-sn-glycerol (R11080, EC 5.1.3.34). Catalysed by monoglucosyldiacylglycerol epimerase: GXM_06256.
1,2-Diacyl-sn-glycerol <=> 1,2-Diacyl-3-alpha-D-glucosyl-sn-glycerol. UDP-glucose + 1,2-Diacyl-sn-glycerol <=> UDP + 1,2-Diacyl-3-alpha-D-glucosyl-sn-glycerol (R10850, EC 2.4.1.337). Catalysed by 1,2-diacylglycerol 3-alpha-glucosyltransferase: GXM_07828.
N-Acetyl-D-glucosamine 6-phosphate <=> D-Glucosamine 6-phosphate. N-Acetyl-D-glucosamine 6-phosphate + H2O <=> D-Glucosamine 6-phosphate + Acetate (R02059, EC 3.5.1.25). Catalysed by N-acetylglucosamine-6-phosphate deacetylase: GXM_03561.
N-Acetyl-D-glucosamine 6-phosphate <=> N-Acetylmuramic acid 6-phosphate. (R)-Lactate + N-Acetyl-D-glucosamine 6-phosphate <=> N-Acetylmuramic acid 6-phosphate + H2O (R08555, EC 4.2.1.126). Catalysed by N-acetylmuramic acid 6-phosphate etherase: GXM_00566.
1-Aminocyclopropane-1-carboxylate <=> 2-Oxobutanoate. 1-Aminocyclopropane-1-carboxylate + H2O <=> 2-Oxobutanoate + Ammonia (R00997, EC 3.5.99.7). Catalysed by 1-aminocyclopropane-1-carboxylate deaminase: GXM_00319.
Phytic acid <=> D-myo-Inositol 1,2,4,5,6-pentakisphosphate. Phytic acid + H2O <=> D-myo-Inositol 1,2,4,5,6-pentakisphosphate + Orthophosphate (R03371, EC 3.1.3.8). Catalysed by 3-phytase: GXM_06899.
